Valine, leucine and isoleucine degradation in Lactobacillus gasseri
Subsystem of Lactobacillus gasseri strain 4M13 (Tjmoutinho/Lactobacillus), a genome-scale metabolic model of Lactobacillus gasseri. It holds 3 reactions and 1 gene.
The model file names no subsystems; reactions are grouped by the subsystem or pathway that their identifiers have in BiGG, VMH, KEGG or MetaCyc, so a group may be only a fragment of its pathway.

1. acetyl-CoA:propanoyl-CoA 2-C-acetyltransferase, EC 2.3.1.16, 2.3.1.9
   Acetyl-CoA + Propionyl-CoA <=> CoA + 2-Methylacetoacetyl-CoA  (cytosol)
   Genes: 1596__SBML_DOT6SBML_DOT__peg_._1437

2. L-Leucine:2-oxoglutarate aminotransferase, EC 2.6.1.42, 2.6.1.6, 2.6.1.67
   2-Oxoglutarate + L-Leucine => L-Glutamate + 4MOP  (cytosol)

3. L-Isoleucine:2-oxoglutarate aminotransferase, EC 2.6.1.42
   2-Oxoglutarate + L-Isoleucine => L-Glutamate + 3MOP  (cytosol)